One subsystem of SRR9205708.asm1 (Gibbons-Lab/2021_microbiome_course_data), a genome-scale metabolic model of an organism or community that the file does not name: 14 reactions and 18 genes.
The model file names no subsystems; reactions are grouped by the subsystem or pathway that their identifiers have in BiGG, VMH, KEGG or MetaCyc, so a group may be only a fragment of its pathway.

reaction | equation | compartment | EC | gene rule | PMID
(S)-alpha-hydroxyglutarate dehydrogenase | (S)-2-Hydroxyglutarate + NAD+ ⇌ 2-Oxoglutarate + H+ + NADH | cytosol | 1.1.1.272, 1.1.1.399 | - | -
D-serine dehydrogenase | NADP+ + D-Serine ⇌ 2-Aminomalonate semialdehyde + H+ + NADPH | cytosol | - | k141_133_35 | -
L-serine dehydrogenase | NADP+ + L-Serine ⇌ 2-Aminomalonate semialdehyde + H+ + NADPH | cytosol | 1.1.1.276 | k141_133_35 | -
Glycerate kinase | ATP + (R)-Glycerate → D-Glycerate 2-phosphate + ADP + H+ | cytosol | 2.7.1.165, 2.7.1.31 | k141_161_17 or k141_93_1 | -
Homoserine dehydrogenase  NADH   irreversible | L-Aspartate 4-semialdehyde + H+ + NADH → L-Homoserine + NAD+ | cytosol | 1.1.1.3 | k141_18_12 | -
Phosphoglycerate dehydrogenase | 3-Phospho-D-glycerate + NAD+ → 3-Phosphohydroxypyruvate + H+ + NADH | cytosol | 1.1.1.95 | k141_135_6 or k141_148_9 or k141_161_32 or k141_161_55 or (k141_148_9 and k141_161_55) | -
Phosphoserine transaminase | 3-Phosphohydroxypyruvate + L-Glutamate → 2-Oxoglutarate + O-Phospho-L-serine | cytosol | 2.6.1.52 | k141_161_33 or k141_34_18 | -
Phosphoserine phosphatase (L-serine) | H2O + O-Phospho-L-serine → Phosphate + L-Serine | cytosol | 3.1.3.3 | k141_77_47 | -
Glycine hydroxymethyltransferase, reversible | L-Serine + 5,6,7,8-Tetrahydrofolate ⇌ Glycine + H2O + 5,10-Methylenetetrahydrofolate | cytosol | 2.1.2.1 | k141_47_59 | -
Glycine C-acetyltransferase | Acetyl-CoA + Glycine ⇌ L-2-Amino-3-oxobutanoate + CoA | cytosol | 2.3.1.29, 2.3.1.37 | k141_80_43 | -
L-serine deaminase | L-Serine → Ammonium + Pyruvate | cytosol | 4.3.1.15, 4.3.1.17, 4.3.1.19 | k141_149_3 or k141_42_35 | -
Phospho-L-serine phosphatase (periplasmic) | H2O + O-Phospho-L-serine → Phosphate + L-Serine | periplasm | 3.1.3.3 | k141_61_27 | -
D-serine deaminase | D-Serine → Ammonium + Pyruvate | cytosol | 4.3.1.18 | k141_149_3 | -
L-threonine dehydrogenase | NAD+ + L-Threonine → L-2-Amino-3-oxobutanoate + H+ + NADH | cytosol | 1.1.1.103 | k141_123_46 or k141_80_42 | -

Subsystem: Glycine and Serine Metabolism